Taurine and hypotaurine metabolism in an organism or community that the file does not name
Subsystem of unknown_taxon_SEED_model (freiburgermsu/CommScores), a genome-scale metabolic model of an organism or community that the file does not name. It holds 3 reactions and 5 genes.
The model file names no subsystems; reactions are grouped by the subsystem or pathway that their identifiers have in BiGG, VMH, KEGG or MetaCyc, so a group may be only a fragment of its pathway.

1. ATP:acetate phosphotransferase (rxn00225_c0), EC 2.7.2.1, 2.7.2.15
   ATP + Acetate <=> ADP + Acetylphosphate  (cytosol)
   Genes: PAg2_S8_assembly.RAST.CDS.3119 or PAg2_S8_assembly.RAST.CDS.3119_mRNA

2. acetyl CoA phosphate acetyltransferase (rxn00173_c0), EC 2.3.1.8
   Phosphate + Acetyl-CoA <=> CoA + Acetylphosphate  (cytosol)
   Genes: PAg2_S8_assembly.RAST.CDS.3120

3. Taurine, 2-oxoglutarate:O2 oxidoreductase (sulfite-forming) (rxn03630_c0), EC 1.14.11.17
   O2 + 2-Oxoglutarate + Taurine => CO2 + Succinate + Sulfite + Aminoacetaldehyde  (cytosol)
   Genes: PAg2_S8_assembly.RAST.CDS.2771 or PAg2_S8_assembly.RAST.CDS.2771_mRNA

Genes: PAg2_S8_assembly.RAST.CDS.3119, PAg2_S8_assembly.RAST.CDS.3119_mRNA, PAg2_S8_assembly.RAST.CDS.3120, PAg2_S8_assembly.RAST.CDS.2771, PAg2_S8_assembly.RAST.CDS.2771_mRNA